Efferocytosis - Endozoicomonas sp. GU-1
KEGG pathway eng04148
Organism: Endozoicomonas sp. GU-1 (Prokaryotes > Bacteria > other Gammaproteobacteria > Endozoicomonas)
Genes are placed on KEGG's reference pathway by orthology. The organism may not use every step.
Only part of this genome's gene assignments is listed here.
Class: Cellular Processes > Transport and catabolism

Genes
petA (O2T12_06070): ubiquinol-cytochrome c reductase iron-sulfur subunit [K00411; EC 7.1.1.8]
